Path2Models BMID000000141120: Terpenoid backbone biosynthesis
Organism: Roseobacter litoralis (strain ATCC 49566 / DSM 6996 / JCM 21268 / NBRC 15278 / OCh 149)
19 reactions and 32 genes.
The model assigns no subsystems; reactions are grouped by the KEGG pathway of their KEGG reaction, so a group may be only a fragment of its pathway. Arrows are two-way because the pipeline did not curate directions.

- CoA + acetoacetyl-CoA(4-) <-> 2 acetyl-CoA(4-) in the intracellular. Acetyl-CoA:acetyl-CoA C-acetyltransferase (EC 2.3.1.16, 2.3.1.9), encoded by RLO149_c004660 or RLO149_c027520 or RLO149_c039150 or RLO149_c044530.
- H(+) + pyruvate + D-glyceraldehyde 3-phosphate <-> CO(2) + 1-deoxy-D-xylulose 5-phosphate(2-) in the intracellular. 1-Deoxy-D-xylulose-5-phosphate pyruvate-lyase (carboxylating) (EC 2.2.1.7), encoded by RLO149_c040590 or RLO149_p940250 or MetaCyc_GJEH_4453_MONOMER or MetaCyc_GJEH_4029_MONOMER.
- H(+) + NADPH + 1-deoxy-D-xylulose 5-phosphate(2-) <-> 2-C-methyl-D-erythritol 4-phosphate(2-) + NADP(+) in the intracellular. 1-Deoxy-D-xylulose-5-phosphate isomeroreductase (EC 1.1.1.267), encoded by RLO149_c019670 or MetaCyc_GJEH_1954_MONOMER.
- H(+) + diphosphate(3-) + 4-CDP-2-C-methyl-D-erythritol(2-) <-> H(+) + 2-C-methyl-D-erythritol 4-phosphate(2-) + CTP(3-) in the intracellular. CTP: 2-C-Methyl-D-erythritol 4-phosphate cytidylyltransferase (EC 2.7.7.60), encoded by RLO149_c017890 or RLO149_c017900 or MetaCyc_GJEH_1778_MONOMER.
- Dimethylallyl diphosphate + H2O + NADP(+) <-> H(+) + NADPH + 1-hydroxy-2-methyl-2-(E)-butenyl 4-diphosphate in the intracellular. dimethyallyl diphosphate:NADP+ oxidoreductase (EC 1.17.1.2), encoded by RLO149_c034300 or MetaCyc_GJEH_3410_MONOMER.
- H(+) + 2-C-methyl-D-erythritol 2,4-cyclic diphosphate(2-) + 2 reduced ferredoxin <-> 2 oxidized ferredoxin + H2O + 1-hydroxy-2-methyl-2-(E)-butenyl 4-diphosphate in the intracellular. (E)-4-hydroxy-3-methylbut-2-en-1-yl-diphosphate:oxidized ferredoxin oxidoreductase (hydrating) (EC 1.17.7.1), encoded by RLO149_c016150 or MetaCyc_GJEH_1603_MONOMER.
- Dimethylallyl diphosphate + H2O + NAD(+) <-> H(+) + NADH(2-) + 1-hydroxy-2-methyl-2-(E)-butenyl 4-diphosphate in the intracellular. R08210 (EC 1.17.1.2), encoded by RLO149_c034300.
- H2O + NADP(+) + Isopentenyl diphosphate <-> H(+) + NADPH + 1-hydroxy-2-methyl-2-(E)-butenyl 4-diphosphate in the intracellular. isopentenyl-diphosphate:NAD(P)+ oxidoreductase (EC 1.17.1.2), encoded by RLO149_c034300 or MetaCyc_GJEH_3410_MONOMER.
- H2O + NAD(+) + Isopentenyl diphosphate <-> H(+) + NADH(2-) + 1-hydroxy-2-methyl-2-(E)-butenyl 4-diphosphate in the intracellular. isopentenyl-diphosphate:NAD+ oxidoreductase (EC 1.17.1.2), encoded by RLO149_c034300.
- H(+) + Geranylgeranyl diphosphate + 3 NADPH <-> 3 NADP(+) + Phytyl diphosphate in the intracellular. geranylgeranyl reductase (EC 1.3.1.83), encoded by RLO149_p940650 or MetaCyc_GJEH_4493_MONOMER.
- H(+) + (2E,6E)-farnesal + NADPH <-> (2E,6E)-farnesol + NADP(+) in the intracellular. 2-trans,6-trans-farnesol:NADP+ 1-oxidoreductase (EC 1.1.1.216), no gene assigned.
- H(+) + 4-CDP-2-C-methyl-D-erythritol 2-phosphate + ADP <-> 4-CDP-2-C-methyl-D-erythritol(2-) + ATP in the intracellular. ATP:4-(Cytidine 5'-diphospho)-2-C-methyl-D-erythritol 2-phosphotransferase (EC 2.7.1.148), encoded by RLO149_c027580 or MetaCyc_GJEH_2742_MONOMER.
- 4-CDP-2-C-methyl-D-erythritol 2-phosphate <-> 2-C-methyl-D-erythritol 2,4-cyclic diphosphate(2-) + CMP in the intracellular. 2-Phospho-4-(cytidine 5'-diphospho)-2-C-methyl-D-erythritol CMP-lyase (cyclizing) (EC 4.6.1.12), encoded by RLO149_c017890 or MetaCyc_GJEH_1777_MONOMER.
- Dimethylallyl diphosphate <-> Isopentenyl diphosphate in the intracellular. Isopentenyl-diphosphate delta3-delta2-isomerase (EC 5.3.3.2), encoded by RLO149_p940640 or MetaCyc_GJEH_4492_MONOMER.
- Dimethylallyl diphosphate + Isopentenyl diphosphate <-> Geranyl diphosphate + diphosphate(3-) in the intracellular. GPPSYN-RXN (EC 2.5.1.1, 2.5.1.10, 2.5.1.29), encoded by RLO149_c040580 or RLO149_p940130 or MetaCyc_GJEH_4028_MONOMER.
- Geranyl diphosphate + Isopentenyl diphosphate <-> diphosphate(3-) + Farnesyl diphosphate in the intracellular. Geranyl-diphosphate:isopentenyl-diphosphate geranyltrans-transferase (EC 2.5.1.1, 2.5.1.10, 2.5.1.29), encoded by RLO149_c040580 or RLO149_p940130 or MetaCyc_GJEH_4028_MONOMER.
- Farnesyl diphosphate + 8 Isopentenyl diphosphate <-> 8 diphosphate(3-) + Undecaprenyl diphosphate in the intracellular. (2E,6E)-farnesyl-diphosphate:isopentenyl-diphosphate cistransferase (adding 8 isopentenyl units) (EC 2.5.1.31), encoded by RLO149_c019690 or MetaCyc_GJEH_1956_MONOMER.
- Farnesyl diphosphate + Isopentenyl diphosphate <-> diphosphate(3-) + Geranylgeranyl diphosphate in the intracellular. trans,trans-Farnesyl-diphosphate:isopentenyl-diphosphate farnesyltranstransferase (EC 2.5.1.29), encoded by RLO149_p940130 or MetaCyc_GJEH_4441_MONOMER.
- Farnesyl diphosphate + 5 Isopentenyl diphosphate <-> 5 diphosphate(3-) + all-trans-Octaprenyl diphosphate in the intracellular. (2E,6E)-farnesyl-diphosphate:isopentenyl-diphosphate farnesyltranstransferase (adding 5 isopentenyl units) (EC 2.5.1.90), encoded by RLO149_c027570 or MetaCyc_GJEH_2741_MONOMER.

Genes: RLO149_c004660, RLO149_c027520, RLO149_c039150, RLO149_c044530, RLO149_c040590, RLO149_p940250, MetaCyc_GJEH_4453_MONOMER, MetaCyc_GJEH_4029_MONOMER, RLO149_c019670, MetaCyc_GJEH_1954_MONOMER, RLO149_c017890, RLO149_c017900, MetaCyc_GJEH_1778_MONOMER, RLO149_c027580, MetaCyc_GJEH_2742_MONOMER, MetaCyc_GJEH_1777_MONOMER, RLO149_c016150, MetaCyc_GJEH_1603_MONOMER, RLO149_c034300, MetaCyc_GJEH_3410_MONOMER, RLO149_p940640, MetaCyc_GJEH_4492_MONOMER, RLO149_c040580, RLO149_p940130, MetaCyc_GJEH_4028_MONOMER, RLO149_c019690, MetaCyc_GJEH_1956_MONOMER, MetaCyc_GJEH_4441_MONOMER, RLO149_p940650, MetaCyc_GJEH_4493_MONOMER, RLO149_c027570, MetaCyc_GJEH_2741_MONOMER